# Metabolic pathways - Chitinophaga agri (part 2 of 8)
KEGG pathway chih01100
Organism: Chitinophaga agri (Prokaryotes > Bacteria > Bacteroidota > Chitinophaga)
Genes are placed on KEGG's reference pathway by orthology. The organism may not use every step.

## Heme biosynthesis, plants and bacteria, glutamate => heme (module M00121, complete in this genome)
2) L-Glutamyl-tRNA(Glu) <=> (S)-4-Amino-5-oxopentanoate. L-Glutamyl-tRNA(Glu) + NADPH + H+ <=> (S)-4-Amino-5-oxopentanoate + tRNA(Glu) + NADP+ (R04109, EC 1.2.1.70). Catalysed by glutamyl-tRNA reductase: hemA (GWR21_11965).
3) (S)-4-Amino-5-oxopentanoate <=> 5-Aminolevulinate. 5-Aminolevulinate <=> (S)-4-Amino-5-oxopentanoate (R02272, EC 5.4.3.8). Catalysed by glutamate-1-semialdehyde 2,1-aminomutase: hemL (GWR21_11995).
4) 5-Aminolevulinate <=> Porphobilinogen. 2 5-Aminolevulinate <=> Porphobilinogen + 2 H2O (R00036, EC 4.2.1.24). Catalysed by porphobilinogen synthase: hemB (GWR21_11990).
5) Porphobilinogen <=> Hydroxymethylbilane. 4 Porphobilinogen + H2O <=> Hydroxymethylbilane + 4 Ammonia (R00084, EC 2.5.1.61). Catalysed by hydroxymethylbilane synthase: hemC (GWR21_11970).
6) Hydroxymethylbilane <=> Uroporphyrinogen III. Hydroxymethylbilane <=> Uroporphyrinogen III + H2O (R03165, EC 4.2.1.75). Catalysed by uroporphyrinogen-III synthase: GWR21_11975, GWR21_18060.
7) Uroporphyrinogen III <=> Coproporphyrinogen III. Uroporphyrinogen III <=> Coproporphyrinogen III + 4 CO2 (R03197, EC 4.1.1.37). Catalysed by uroporphyrinogen decarboxylase: hemE (GWR21_11980).
8) Coproporphyrinogen III <=> Protoporphyrinogen IX. Coproporphyrinogen III + Oxygen <=> Protoporphyrinogen IX + 2 CO2 + 2 H2O (R03220, EC 1.3.3.3). Catalysed by coproporphyrinogen III oxidase: hemF (GWR21_11985). Alternatively: Coproporphyrinogen III + 2 S-Adenosyl-L-methionine <=> Protoporphyrinogen IX + 2 CO2 + 2 L-Methionine + 2 5'-Deoxyadenosine (R06895, EC 1.3.98.3). Catalysed by oxygen-independent coproporphyrinogen III oxidase: hemN (GWR21_19050), GWR21_28840.
9) Protoporphyrinogen IX <=> Protoporphyrin. Protoporphyrinogen IX + 3 Oxygen <=> Protoporphyrin + 3 Hydrogen peroxide (R03222, EC 1.3.3.4). Catalysed by protoporphyrinogen/coproporphyrinogen III oxidase: hemG (GWR21_11955).
10) Protoporphyrin <=> Heme. Protoporphyrin + Fe2+ <=> Heme + 2 H+ (R00310, EC 4.98.1.1). Catalysed by protoporphyrin/coproporphyrin ferrochelatase: hemH (GWR21_11960).

## Histidine biosynthesis, PRPP => histidine (module M00026, complete in this genome)
1) 5-Phospho-alpha-D-ribose 1-diphosphate <=> 1-(5-Phospho-D-ribosyl)-ATP. 1-(5-Phospho-D-ribosyl)-ATP + Diphosphate <=> ATP + 5-Phospho-alpha-D-ribose 1-diphosphate (R01071, EC 2.4.2.17). Catalysed by ATP phosphoribosyltransferase: GWR21_24500.
2) 1-(5-Phospho-D-ribosyl)-ATP <=> Phosphoribosyl-AMP. 1-(5-Phospho-D-ribosyl)-ATP + H2O <=> Phosphoribosyl-AMP + Diphosphate (R04035, EC 3.6.1.31). Catalysed by phosphoribosyl-AMP cyclohydrolase / phosphoribosyl-ATP pyrophosphohydrolase: GWR21_24570.
3) Phosphoribosyl-AMP <=> 5-(5-Phospho-D-ribosylaminoformimino)-1-(5-phosphoribosyl)-imidazole-4-carboxamide. Phosphoribosyl-AMP + H2O <=> 5-(5-Phospho-D-ribosylaminoformimino)-1-(5-phosphoribosyl)-imidazole-4-carboxamide (R04037, EC 3.5.4.19). Catalysed by phosphoribosyl-AMP cyclohydrolase / phosphoribosyl-ATP pyrophosphohydrolase: GWR21_24570.
4) 5-(5-Phospho-D-ribosylaminoformimino)-1-(5-phosphoribosyl)-imidazole-4-carboxamide <=> N-(5'-Phospho-D-1'-ribulosylformimino)-5-amino-1-(5''-phospho-D-ribosyl)-4-imidazolecarboxamide (R04640, EC 5.3.1.16). Catalysed by phosphoribosylformimino-5-aminoimidazole carboxamide ribotide isomerase: hisA (GWR21_24560).
5) N-(5'-Phospho-D-1'-ribulosylformimino)-5-amino-1-(5''-phospho-D-ribosyl)-4-imidazolecarboxamide <=> D-erythro-1-(Imidazol-4-yl)glycerol 3-phosphate. N-(5'-Phospho-D-1'-ribulosylformimino)-5-amino-1-(5''-phospho-D-ribosyl)-4-imidazolecarboxamide + L-Glutamine <=> D-erythro-1-(Imidazol-4-yl)glycerol 3-phosphate + 1-(5'-Phosphoribosyl)-5-amino-4-imidazolecarboxamide + L-Glutamate (R04558, EC 4.3.2.10). Catalysed by imidazole glycerol-phosphate synthase subunit HisF: hisF (GWR21_24565); imidazole glycerol-phosphate synthase subunit HisH: hisH (GWR21_24555).
6) D-erythro-1-(Imidazol-4-yl)glycerol 3-phosphate <=> 3-(Imidazol-4-yl)-2-oxopropyl phosphate. D-erythro-1-(Imidazol-4-yl)glycerol 3-phosphate <=> 3-(Imidazol-4-yl)-2-oxopropyl phosphate + H2O (R03457, EC 4.2.1.19). Catalysed by imidazoleglycerol-phosphate dehydratase / histidinol-phosphatase: hisB (GWR21_24515).
7) 3-(Imidazol-4-yl)-2-oxopropyl phosphate <=> L-Histidinol phosphate. L-Histidinol phosphate + 2-Oxoglutarate <=> 3-(Imidazol-4-yl)-2-oxopropyl phosphate + L-Glutamate (R03243, EC 2.6.1.9). Catalysed by histidinol-phosphate aminotransferase: GWR21_16265, hisC (GWR21_24510).
8) L-Histidinol phosphate <=> L-Histidinol. L-Histidinol phosphate + H2O <=> L-Histidinol + Orthophosphate (R03013, EC 3.1.3.15). Catalysed by imidazoleglycerol-phosphate dehydratase / histidinol-phosphatase: hisB.
9) L-Histidinol <=> L-Histidinal. L-Histidinol + NAD+ <=> L-Histidinal + NADH + H+ (R03012, EC 1.1.1.23). Catalysed by histidinol dehydrogenase: hisD (GWR21_24505).
10) L-Histidinal <=> L-Histidine. L-Histidinal + H2O + NAD+ <=> L-Histidine + NADH + H+ (R01163, EC 1.1.1.23). Catalysed by histidinol dehydrogenase: hisD.

## Lysine biosynthesis, succinyl-DAP pathway, aspartate => lysine (module M00016, complete in this genome)
1) L-Aspartate <=> 4-Phospho-L-aspartate. ATP + L-Aspartate <=> ADP + 4-Phospho-L-aspartate (R00480, EC 2.7.2.4). Catalysed by aspartate kinase: GWR21_07650, GWR21_13700; bifunctional aspartokinase / homoserine dehydrogenase 1: thrA (GWR21_07755).
2) 4-Phospho-L-aspartate <=> L-Aspartate 4-semialdehyde. L-Aspartate 4-semialdehyde + Orthophosphate + NADP+ <=> 4-Phospho-L-aspartate + NADPH + H+ (R02291, EC 1.2.1.11). Catalysed by aspartate-semialdehyde dehydrogenase: GWR21_18320.
3) L-Aspartate 4-semialdehyde <=> (2S,4S)-4-Hydroxy-2,3,4,5-tetrahydrodipicolinate. L-Aspartate 4-semialdehyde + Pyruvate <=> (2S,4S)-4-Hydroxy-2,3,4,5-tetrahydrodipicolinate + H2O (R10147, EC 4.3.3.7). Catalysed by 4-hydroxy-tetrahydrodipicolinate synthase: GWR21_10310, GWR21_12630.
4) (2S,4S)-4-Hydroxy-2,3,4,5-tetrahydrodipicolinate <=> 2,3,4,5-Tetrahydrodipicolinate. 2,3,4,5-Tetrahydrodipicolinate + NAD+ + H2O <=> (2S,4S)-4-Hydroxy-2,3,4,5-tetrahydrodipicolinate + NADH + H+ (R04198, EC 1.17.1.8). Catalysed by 4-hydroxy-tetrahydrodipicolinate reductase: dapB (GWR21_25580). Alternatively: 2,3,4,5-Tetrahydrodipicolinate + NADP+ + H2O <=> (2S,4S)-4-Hydroxy-2,3,4,5-tetrahydrodipicolinate + NADPH + H+ (R04199, EC 1.17.1.8). Catalysed by 4-hydroxy-tetrahydrodipicolinate reductase: dapB.
5) 2,3,4,5-Tetrahydrodipicolinate <=> N-Succinyl-2-L-amino-6-oxoheptanedioate. Succinyl-CoA + 2,3,4,5-Tetrahydrodipicolinate + H2O <=> CoA + N-Succinyl-2-L-amino-6-oxoheptanedioate (R04365, EC 2.3.1.117). Catalysed by 2,3,4,5-tetrahydropyridine-2,6-dicarboxylate N-succinyltransferase: GWR21_10000.
6) N-Succinyl-2-L-amino-6-oxoheptanedioate <=> N-Succinyl-LL-2,6-diaminoheptanedioate. N-Succinyl-LL-2,6-diaminoheptanedioate + 2-Oxoglutarate <=> N-Succinyl-2-L-amino-6-oxoheptanedioate + L-Glutamate (R04475, EC 2.6.1.17). Catalysed by acetylornithine/N-succinyldiaminopimelate aminotransferase: GWR21_12220.
7) N-Succinyl-LL-2,6-diaminoheptanedioate <=> LL-2,6-Diaminoheptanedioate. N-Succinyl-LL-2,6-diaminoheptanedioate + H2O <=> Succinate + LL-2,6-Diaminoheptanedioate (R02734, EC 3.5.1.18). Catalysed by succinyl-diaminopimelate desuccinylase: GWR21_12205.
8) LL-2,6-Diaminoheptanedioate <=> meso-2,6-Diaminoheptanedioate (R02735, EC 5.1.1.7). Catalysed by diaminopimelate epimerase: GWR21_01375.
9) meso-2,6-Diaminoheptanedioate <=> L-Lysine. meso-2,6-Diaminoheptanedioate <=> L-Lysine + CO2 (R00451, EC 4.1.1.20). Catalysed by diaminopimelate decarboxylase: lysA (GWR21_22435), lysA (GWR21_24185).

## Cobalamin biosynthesis, cobyrinate a,c-diamide => cobalamin (module M00122, complete in this genome)
1) Cob(II)yrinate a,c diamide <=> Adenosyl cobyrinate a,c diamide. 2 ATP + 2 Cob(II)yrinate a,c diamide + [Reduced NADPH---hemoprotein reductase] <=> 2 Triphosphate + 2 Adenosyl cobyrinate a,c diamide + [Oxidized NADPH---hemoprotein reductase] (R12184, EC 2.5.1.17). Catalysed by cob(I)alamin adenosyltransferase: GWR21_02520, GWR21_13770.
2) Adenosyl cobyrinate a,c diamide <=> Adenosyl cobyrinate hexaamide. Adenosyl cobyrinate a,c diamide + 4 L-Glutamine + 4 ATP + 4 H2O <=> Adenosyl cobyrinate hexaamide + 4 L-Glutamate + 4 Orthophosphate + 4 ADP (R05225, EC 6.3.5.10). Catalysed by adenosylcobyric acid synthase: GWR21_02620.
3) Adenosyl cobyrinate hexaamide <=> Adenosyl cobinamide. ATP + Adenosyl cobyrinate hexaamide + (R)-1-Aminopropan-2-ol <=> ADP + Orthophosphate + Adenosyl cobinamide (R07302, EC 6.3.1.10). Catalysed by adenosylcobinamide-phosphate synthase: cobD (GWR21_02610).
4) Adenosyl cobinamide <=> Adenosyl cobinamide phosphate. Adenosyl cobinamide + ATP <=> Adenosyl cobinamide phosphate + ADP (R05221, EC 2.7.1.156). Catalysed by adenosylcobinamide kinase / adenosylcobinamide-phosphate guanylyltransferase: GWR21_02540. Alternatively: Adenosyl cobinamide + GTP <=> Adenosyl cobinamide phosphate + GDP (R06558, EC 2.7.1.156). Catalysed by adenosylcobinamide kinase / adenosylcobinamide-phosphate guanylyltransferase: GWR21_02540.
  Alternative to steps 3-4: Adenosyl cobyrinate hexaamide <=> Adenosyl cobinamide phosphate. Adenosyl cobyrinate hexaamide + D-1-Aminopropan-2-ol O-phosphate + ATP <=> Adenosyl cobinamide phosphate + ADP + Orthophosphate (R06529, EC 6.3.1.10). Catalysed by adenosylcobinamide-phosphate synthase: cobD.
5) Adenosyl cobinamide phosphate <=> Adenosine-GDP-cobinamide. Adenosyl cobinamide phosphate + GTP <=> Adenosine-GDP-cobinamide + Diphosphate (R05222, EC 2.7.7.62). Catalysed by adenosylcobinamide kinase / adenosylcobinamide-phosphate guanylyltransferase: GWR21_02540.
6) New starting compound: Dimethylbenzimidazole <=> N1-(5-Phospho-alpha-D-ribosyl)-5,6-dimethylbenzimidazole. Nicotinate D-ribonucleotide + Dimethylbenzimidazole <=> Nicotinate + N1-(5-Phospho-alpha-D-ribosyl)-5,6-dimethylbenzimidazole + H+ (R04148, EC 2.4.2.21). Catalysed by nicotinate-nucleotide--dimethylbenzimidazole phosphoribosyltransferase: cobT (GWR21_02535).
7) N1-(5-Phospho-alpha-D-ribosyl)-5,6-dimethylbenzimidazole <=> alpha-Ribazole. N1-(5-Phospho-alpha-D-ribosyl)-5,6-dimethylbenzimidazole + H2O <=> alpha-Ribazole + Orthophosphate (R04594, EC 3.1.3.73). Catalysed by alpha-ribazole phosphatase: GWR21_02525.
8) Adenosine-GDP-cobinamide + alpha-Ribazole <=> Cobamide coenzyme. Cobamide coenzyme + GMP <=> Adenosine-GDP-cobinamide + alpha-Ribazole (R05223, EC 2.7.8.26). Catalysed by adenosylcobinamide-GDP ribazoletransferase: GWR21_02530.

## C5 isoprenoid biosynthesis, non-mevalonate pathway (module M00096, complete in this genome)
1) D-Glyceraldehyde 3-phosphate + Pyruvate <=> 1-Deoxy-D-xylulose 5-phosphate. Pyruvate + D-Glyceraldehyde 3-phosphate <=> 1-Deoxy-D-xylulose 5-phosphate + CO2 (R05636, EC 2.2.1.7). Catalysed by 1-deoxy-D-xylulose-5-phosphate synthase: dxs (GWR21_17535).
2) 1-Deoxy-D-xylulose 5-phosphate <=> 2-C-Methyl-D-erythritol 4-phosphate. 2-C-Methyl-D-erythritol 4-phosphate + NADP+ <=> 1-Deoxy-D-xylulose 5-phosphate + NADPH + H+ (R05688, EC 1.1.1.267). Catalysed by 1-deoxy-D-xylulose-5-phosphate reductoisomerase: GWR21_25685.
3) 2-C-Methyl-D-erythritol 4-phosphate <=> 4-(Cytidine 5'-diphospho)-2-C-methyl-D-erythritol. 2-C-Methyl-D-erythritol 4-phosphate + CTP <=> 4-(Cytidine 5'-diphospho)-2-C-methyl-D-erythritol + Diphosphate (R05633, EC 2.7.7.60). Catalysed by 2-C-methyl-D-erythritol 4-phosphate cytidylyltransferase: GWR21_23105.
4) 4-(Cytidine 5'-diphospho)-2-C-methyl-D-erythritol <=> 2-Phospho-4-(cytidine 5'-diphospho)-2-C-methyl-D-erythritol. 4-(Cytidine 5'-diphospho)-2-C-methyl-D-erythritol + ATP <=> 2-Phospho-4-(cytidine 5'-diphospho)-2-C-methyl-D-erythritol + ADP (R05634, EC 2.7.1.148). Catalysed by 4-diphosphocytidyl-2-C-methyl-D-erythritol kinase: GWR21_04710.
5) 2-Phospho-4-(cytidine 5'-diphospho)-2-C-methyl-D-erythritol <=> 2-C-Methyl-D-erythritol 2,4-cyclodiphosphate. 2-Phospho-4-(cytidine 5'-diphospho)-2-C-methyl-D-erythritol <=> 2-C-Methyl-D-erythritol 2,4-cyclodiphosphate + CMP (R05637, EC 4.6.1.12). Catalysed by 2-C-methyl-D-erythritol 2,4-cyclodiphosphate synthase: GWR21_21480.
6) 2-C-Methyl-D-erythritol 2,4-cyclodiphosphate <=> 1-Hydroxy-2-methyl-2-butenyl 4-diphosphate. 2-C-Methyl-D-erythritol 2,4-cyclodiphosphate + 2 Reduced ferredoxin <=> 1-Hydroxy-2-methyl-2-butenyl 4-diphosphate + H2O + 2 Oxidized ferredoxin (R08689, EC 1.17.7.1). Catalysed by (E)-4-hydroxy-3-methylbut-2-enyl-diphosphate synthase: ispG (GWR21_20085). Alternatively: 1-Hydroxy-2-methyl-2-butenyl 4-diphosphate + H2O + Oxidized flavodoxin <=> 2-C-Methyl-D-erythritol 2,4-cyclodiphosphate + Reduced flavodoxin (R10859, EC 1.17.7.3). Catalysed by (E)-4-hydroxy-3-methylbut-2-enyl-diphosphate synthase: ispG.
7) 1-Hydroxy-2-methyl-2-butenyl 4-diphosphate <=> Isopentenyl diphosphate. 1-Hydroxy-2-methyl-2-butenyl 4-diphosphate + 2 Reduced ferredoxin + 2 H+ <=> Isopentenyl diphosphate + 2 Oxidized ferredoxin + H2O (R05884, EC 1.17.7.4). Catalysed by 4-hydroxy-3-methylbut-2-en-1-yl diphosphate reductase: GWR21_12580.
8) Isopentenyl diphosphate <=> Dimethylallyl diphosphate (R01123, EC 5.3.3.2). Catalysed by isopentenyl-diphosphate Delta-isomerase: idi (GWR21_01210).

## Deoxyribonucleotide biosynthesis, ADP/GDP/CDP/UDP => dATP/dGTP/dCTP/dUTP (module M00053, complete in this genome)
1) ADP <=> dADP. dADP + Thioredoxin disulfide + H2O <=> Thioredoxin + ADP (R02017, EC 1.17.4.1). Catalysed by ribonucleoside-diphosphate reductase alpha chain: GWR21_04615, GWR21_06590, GWR21_25320; ribonucleoside-diphosphate reductase beta chain: GWR21_06585, GWR21_25325.
2) dADP <=> dATP. ATP + dADP <=> ADP + dATP (R01137, EC 2.7.4.6). Catalysed by nucleoside-diphosphate kinase: GWR21_07950.
3) New starting compound: GDP <=> dGDP. dGDP + Thioredoxin disulfide + H2O <=> GDP + Thioredoxin (R02019, EC 1.17.4.1). Catalysed by ribonucleoside-diphosphate reductase alpha chain: GWR21_04615, GWR21_06590, GWR21_25320; ribonucleoside-diphosphate reductase beta chain: GWR21_06585, GWR21_25325.
4) dGDP <=> dGTP. ATP + dGDP <=> ADP + dGTP (R01857, EC 2.7.4.6). Catalysed by nucleoside-diphosphate kinase: GWR21_07950.
5) New starting compound: CDP <=> dCDP. dCDP + Thioredoxin disulfide + H2O <=> Thioredoxin + CDP (R02024, EC 1.17.4.1). Catalysed by ribonucleoside-diphosphate reductase alpha chain: GWR21_04615, GWR21_06590, GWR21_25320; ribonucleoside-diphosphate reductase beta chain: GWR21_06585, GWR21_25325.
6) dCDP <=> dCTP. ATP + dCDP <=> ADP + dCTP (R02326, EC 2.7.4.6). Catalysed by nucleoside-diphosphate kinase: GWR21_07950.
7) New starting compound: UDP <=> dUDP. dUDP + Thioredoxin disulfide + H2O <=> Thioredoxin + UDP (R02018, EC 1.17.4.1). Catalysed by ribonucleoside-diphosphate reductase alpha chain: GWR21_04615, GWR21_06590, GWR21_25320; ribonucleoside-diphosphate reductase beta chain: GWR21_06585, GWR21_25325.
8) dUDP <=> dUTP. ATP + dUDP <=> ADP + dUTP (R02331, EC 2.7.4.6). Catalysed by nucleoside-diphosphate kinase: GWR21_07950.

## Gluconeogenesis, oxaloacetate => fructose-6P (module M00003, complete in this genome)
1) Oxaloacetate <=> Phosphoenolpyruvate. ATP + Oxaloacetate <=> ADP + Phosphoenolpyruvate + CO2 (R00341, EC 4.1.1.49). Catalysed by phosphoenolpyruvate carboxykinase (ATP): pckA (GWR21_13975).
2) Phosphoenolpyruvate <=> 2-Phospho-D-glycerate. Reaction R00658 (eno), as in step 9 of module M00001.
3) 2-Phospho-D-glycerate <=> 3-Phospho-D-glycerate. Reaction R01518 (GWR21_18015, GWR21_29110), as in step 8 of module M00001.
4) 3-Phospho-D-glycerate <=> 3-Phospho-D-glyceroyl phosphate. Reaction R01512 (GWR21_22380), as in step 7 of module M00001.
5) 3-Phospho-D-glyceroyl phosphate <=> D-Glyceraldehyde 3-phosphate. Reaction R01061 (gap), as in step 6 of module M00001.
6) D-Glyceraldehyde 3-phosphate <=> Glycerone phosphate. Reaction R01015 (GWR21_10790), as in step 5 of module M00001.
7) Glycerone phosphate + D-Glyceraldehyde 3-phosphate <=> D-Fructose 1,6-bisphosphate. Reaction R01068 (fbaA, GWR21_26300), as in step 4 of module M00001.
8) D-Fructose 1,6-bisphosphate <=> D-Fructose 6-phosphate. D-Fructose 1,6-bisphosphate + H2O <=> D-Fructose 6-phosphate + Orthophosphate (R00762, EC 3.1.3.11). Catalysed by fructose-1,6-bisphosphatase I: fbp (GWR21_07645).

## Tryptophan biosynthesis, chorismate => tryptophan (module M00023, complete in this genome)
1) Chorismate <=> Anthranilate. Chorismate + Ammonia <=> Anthranilate + Pyruvate + H2O (R00985, EC 4.1.3.27). Catalysed by anthranilate synthase component I: GWR21_24520; anthranilate synthase component II: GWR21_24525. Alternatively: Chorismate + L-Glutamine <=> Anthranilate + Pyruvate + L-Glutamate (R00986, EC 4.1.3.27). Catalysed by anthranilate synthase component I: GWR21_24520; anthranilate synthase component II: GWR21_24525.
2) Anthranilate <=> N-(5-Phospho-D-ribosyl)anthranilate. N-(5-Phospho-D-ribosyl)anthranilate + Diphosphate <=> Anthranilate + 5-Phospho-alpha-D-ribose 1-diphosphate (R01073, EC 2.4.2.18). Catalysed by anthranilate phosphoribosyltransferase: trpD (GWR21_24530).
3) N-(5-Phospho-D-ribosyl)anthranilate <=> 1-(2-Carboxyphenylamino)-1-deoxy-D-ribulose 5-phosphate (R03509, EC 5.3.1.24). Catalysed by phosphoribosylanthranilate isomerase: GWR21_24540.
4) 1-(2-Carboxyphenylamino)-1-deoxy-D-ribulose 5-phosphate <=> Indoleglycerol phosphate. 1-(2-Carboxyphenylamino)-1-deoxy-D-ribulose 5-phosphate <=> Indoleglycerol phosphate + CO2 + H2O (R03508, EC 4.1.1.48). Catalysed by indole-3-glycerol phosphate synthase: trpC (GWR21_24535).
5) Indoleglycerol phosphate <=> L-Tryptophan. L-Serine + Indoleglycerol phosphate <=> L-Tryptophan + D-Glyceraldehyde 3-phosphate + H2O (R02722, EC 4.2.1.20). Catalysed by tryptophan synthase alpha chain: GWR21_24550; tryptophan synthase beta chain: trpB (GWR21_24545).

## Pyrimidine degradation, uracil => beta-alanine, thymine => 3-aminoisobutanoate (module M00046, complete in this genome)
1) Uracil <=> 5,6-Dihydrouracil. 5,6-Dihydrouracil + NAD+ <=> Uracil + NADH + H+ (R00977, EC 1.3.1.1). Catalysed by dihydropyrimidine dehydrogenase (NAD+) subunit PreT: GWR21_06520; dihydropyrimidine dehydrogenase (NAD+) subunit PreA: preA (GWR21_06515).
2) 5,6-Dihydrouracil <=> 3-Ureidopropionate. 5,6-Dihydrouracil + H2O <=> 3-Ureidopropionate (R02269, EC 3.5.2.2). Catalysed by dihydropyrimidinase: hydA (GWR21_06530).
3) 3-Ureidopropionate <=> beta-Alanine. 3-Ureidopropionate + H2O <=> beta-Alanine + CO2 + Ammonia (R00905, EC 3.5.1.6). Catalysed by beta-ureidopropionase: GWR21_06525.
4) New starting compound: Thymine <=> (R)-5,6-Dihydrothymine. (R)-5,6-Dihydrothymine + NAD+ <=> Thymine + NADH + H+ (R11026, EC 1.3.1.1). Catalysed by dihydropyrimidine dehydrogenase (NAD+) subunit PreT: GWR21_06520; dihydropyrimidine dehydrogenase (NAD+) subunit PreA: preA.
5) (R)-5,6-Dihydrothymine <=> (R)-3-Ureidoisobutyrate. (R)-5,6-Dihydrothymine + H2O <=> (R)-3-Ureidoisobutyrate (R03055, EC 3.5.2.2). Catalysed by dihydropyrimidinase: hydA.
6) (R)-3-Ureidoisobutyrate <=> (R)-3-Amino-2-methylpropanoate. (R)-3-Ureidoisobutyrate + H2O <=> (R)-3-Amino-2-methylpropanoate + CO2 + Ammonia (R04666, EC 3.5.1.6). Catalysed by beta-ureidopropionase: GWR21_06525.

## Threonine biosynthesis, aspartate => homoserine => threonine (module M00018, complete in this genome)
1) L-Aspartate <=> 4-Phospho-L-aspartate. Reaction R00480 (GWR21_07650, GWR21_13700, thrA), as in step 1 of module M00016.
2) 4-Phospho-L-aspartate <=> L-Aspartate 4-semialdehyde. Reaction R02291 (GWR21_18320), as in step 2 of module M00016.
3) L-Aspartate 4-semialdehyde <=> L-Homoserine. L-Homoserine + NAD+ <=> L-Aspartate 4-semialdehyde + NADH + H+ (R01773, EC 1.1.1.3). Catalysed by homoserine dehydrogenase: GWR21_25260; bifunctional aspartokinase / homoserine dehydrogenase 1: thrA. Alternatively: L-Homoserine + NADP+ <=> L-Aspartate 4-semialdehyde + NADPH + H+ (R01775, EC 1.1.1.3). Catalysed by homoserine dehydrogenase: GWR21_25260; bifunctional aspartokinase / homoserine dehydrogenase 1: thrA.
4) L-Homoserine <=> O-Phospho-L-homoserine. ATP + L-Homoserine <=> ADP + O-Phospho-L-homoserine (R01771, EC 2.7.1.39). Catalysed by homoserine kinase: GWR21_07760.
5) O-Phospho-L-homoserine <=> L-Threonine. O-Phospho-L-homoserine + H2O <=> L-Threonine + Orthophosphate (R01466, EC 4.2.3.1). Catalysed by threonine synthase: thrC (GWR21_07765).

## Lycopene biosynthesis, geranylgeranyl-PP => lycopene (module M00097, complete in this genome)
1) Geranylgeranyl diphosphate <=> Prephytoene diphosphate. 2 Geranylgeranyl diphosphate <=> Diphosphate + Prephytoene diphosphate (R02065, EC 2.5.1.32). Catalysed by 15-cis-phytoene synthase: GWR21_08625.
2) Prephytoene diphosphate <=> 15-cis-Phytoene. Prephytoene diphosphate <=> Diphosphate + 15-cis-Phytoene (R04218, EC 2.5.1.32). Catalysed by 15-cis-phytoene synthase: GWR21_08625.
3) 15-cis-Phytoene <=> 15,9'-dicis-Phytofluene. Reaction R09653. No gene is listed for this step.
4) 15,9'-dicis-Phytofluene <=> 9,15,9'-tricis-zeta-Carotene. Reaction R09654. No gene is listed for this step.
5) 9,15,9'-tricis-zeta-Carotene <=> 9,9'-dicis-zeta-Carotene. Reaction R09655. No gene is listed for this step.
6) 9,9'-dicis-zeta-Carotene <=> 7,9,9'-tricis-Neurosporene. Reaction R09656. No gene is listed for this step.
7) 7,9,9'-tricis-Neurosporene <=> 7,9,7',9'-tetracis-Lycopene. Reaction R09658. No gene is listed for this step.
8) 7,9,7',9'-tetracis-Lycopene <=> Lycopene. Reaction R07512. No gene is listed for this step.
9) From the product of step 2: 15-cis-Phytoene <=> all-trans-Phytofluene. 15-cis-Phytoene + Acceptor <=> all-trans-Phytofluene + Reduced acceptor (R09692, EC 1.3.99.28, 1.3.99.29, 1.3.99.31). Catalysed by phytoene desaturase: crtI (GWR21_08630).
10) all-trans-Phytofluene <=> all-trans-zeta-Carotene. all-trans-Phytofluene + Acceptor <=> all-trans-zeta-Carotene + Reduced acceptor (R04787, EC 1.3.99.28, 1.3.99.29, 1.3.99.31). Catalysed by phytoene desaturase: crtI.
11) all-trans-zeta-Carotene <=> all-trans-Neurosporene. all-trans-zeta-Carotene + Reduced acceptor + Oxygen <=> all-trans-Neurosporene + 2 H2O + Acceptor (R04798, EC 1.3.99.26, 1.3.99.28, 1.3.99.31). Catalysed by phytoene desaturase: crtI.
12) all-trans-Neurosporene <=> Lycopene. all-trans-Neurosporene + Reduced acceptor + Oxygen <=> Lycopene + Acceptor + 2 H2O (R04800, EC 1.3.99.26, 1.3.99.31). Catalysed by phytoene desaturase: crtI.

## Trehalose biosynthesis, D-glucose-1P => trehalose (module M00565, complete in this genome)
1) D-Glucose 1-phosphate <=> ADP-glucose. ATP + D-Glucose 1-phosphate <=> Diphosphate + ADP-glucose (R00948, EC 2.7.7.27). Catalysed by glucose-1-phosphate adenylyltransferase: GWR21_01250.
2) ADP-glucose <=> Amylose. ADP-glucose + Amylose <=> ADP + Amylose (R02421, EC 2.4.1.21). Catalysed by starch synthase: GWR21_01245, GWR21_05020.
3) Amylose <=> Starch (R02110, EC 2.4.1.18). Catalysed by 1,4-alpha-glucan branching enzyme: glgB (GWR21_07510).
4) Starch <=> Maltodextrin. Starch + n H2O <=> (n+1) Maltodextrin (R11261, EC 3.2.1.68). Catalysed by isoamylase: glgX (GWR21_27905).
5) Maltodextrin <=> 1-alpha-D-[(1->4)-alpha-D-Glucosyl](n-1)-alpha-D-glucopyranoside (R01824, EC 5.4.99.15). Catalysed by (1->4)-alpha-D-glucan 1-alpha-D-glucosylmutase: treY (GWR21_27890).
6) 1-alpha-D-[(1->4)-alpha-D-Glucosyl](n-1)-alpha-D-glucopyranoside <=> alpha,alpha-Trehalose. 1-alpha-D-[(1->4)-alpha-D-Glucosyl](n-1)-alpha-D-glucopyranoside + H2O <=> alpha,alpha-Trehalose + Maltodextrin (R11256, EC 3.2.1.141). Catalysed by maltooligosyltrehalose trehalohydrolase: treZ (GWR21_27895).

## Pyrimidine deoxyribonucleotide biosynthesis, UDP => dTTP (module M00938, complete in this genome)
1) UDP <=> dUDP. Reaction R02018 (GWR21_04615, GWR21_06590, GWR21_25320, GWR21_06585, GWR21_25325), as in step 7 of module M00053.
2) dUDP <=> dUTP. Reaction R02331 (GWR21_07950), as in step 8 of module M00053.
3) dUTP <=> dUMP. dUTP + H2O <=> dUMP + Diphosphate (R02100, EC 3.6.1.23). Catalysed by dUTP diphosphatase: dut (GWR21_21485).
4) dUMP <=> dTMP. dUMP + 5,10-Methylenetetrahydrofolate <=> Dihydrofolate + dTMP (R02101, EC 2.1.1.45). Catalysed by thymidylate synthase: GWR21_11750.
5) dTMP <=> dTDP. ATP + dTMP <=> ADP + dTDP (R02094, EC 2.7.4.9). Catalysed by dTMP kinase: tmk (GWR21_18805).
6) dTDP <=> dTTP. ATP + dTDP <=> ADP + dTTP (R02093, EC 2.7.4.6). Catalysed by nucleoside-diphosphate kinase: GWR21_07950.

## Menaquinone biosynthesis, futalosine pathway (module M00930, complete in this genome)
1) Chorismate <=> 3-[(1-Carboxyvinyl)oxy]benzoate. Chorismate <=> 3-[(1-Carboxyvinyl)oxy]benzoate + H2O (R10666, EC 4.2.1.151). Catalysed by chorismate dehydratase: GWR21_03565.
2) 3-[(1-Carboxyvinyl)oxy]benzoate <=> 6-Amino-6-deoxyfutalosine. S-Adenosyl-L-methionine + 3-[(1-Carboxyvinyl)oxy]benzoate + H2O <=> 6-Amino-6-deoxyfutalosine + L-Methionine + HCO3- (R10667, EC 2.5.1.120). Catalysed by aminodeoxyfutalosine synthase: mqnE (GWR21_01295).
3) 6-Amino-6-deoxyfutalosine <=> Futalosine. 6-Amino-6-deoxyfutalosine + H2O <=> Futalosine + Ammonia (R10695, EC 3.5.4.40). Catalysed by aminodeoxyfutalosine deaminase: GWR21_17855.
4) Futalosine <=> Dehypoxanthine futalosine. Futalosine + H2O <=> Dehypoxanthine futalosine + Hypoxanthine (R08587, EC 3.2.2.26). Catalysed by futalosine hydrolase: mqnB (GWR21_14115).
5) Dehypoxanthine futalosine <=> Cyclic dehypoxanthine futalosine. Dehypoxanthine futalosine + S-Adenosyl-L-methionine <=> Cyclic dehypoxanthine futalosine + 5'-Deoxyadenosine + L-Methionine (R08588, EC 1.21.98.1). Catalysed by cyclic dehypoxanthinyl futalosine synthase: mqnC (GWR21_19120).
6) Cyclic dehypoxanthine futalosine <=> 1,4-Dihydroxy-6-naphthoate. Cyclic dehypoxanthine futalosine <=> 1,4-Dihydroxy-6-naphthoate + Glycerone (R08589, EC 4.1.99.29). Catalysed by 5,8-dihydroxy-2-naphthoate synthase: GWR21_14120.

## Guanine ribonucleotide biosynthesis, IMP => GDP,GTP (module M00050, complete in this genome)
1) IMP <=> Xanthosine 5'-phosphate. IMP + NAD+ + H2O <=> Xanthosine 5'-phosphate + NADH + H+ (R01130, EC 1.1.1.205). Catalysed by IMP dehydrogenase: guaB (GWR21_14005).
2) Xanthosine 5'-phosphate <=> GMP. ATP + Xanthosine 5'-phosphate + Ammonia <=> AMP + Diphosphate + GMP (R01230, EC 6.3.5.2). Catalysed by GMP synthase (glutamine-hydrolysing): guaA (GWR21_13615). Alternatively: ATP + Xanthosine 5'-phosphate + L-Glutamine + H2O <=> AMP + Diphosphate + GMP + L-Glutamate (R01231, EC 6.3.5.2). Catalysed by GMP synthase (glutamine-hydrolysing): guaA.
3) GMP <=> GDP. ATP + GMP <=> ADP + GDP (R00332, EC 2.7.4.8). Catalysed by guanylate kinase: gmk (GWR21_20645).
4) GDP <=> GTP. ATP + GDP <=> ADP + GTP (R00330, EC 2.7.4.6). Catalysed by nucleoside-diphosphate kinase: GWR21_07950.

## Pyrimidine ribonucleotide biosynthesis, UMP => UDP/UTP,CDP/CTP (module M00052, complete in this genome)
1) UMP <=> UDP. ATP + UMP <=> ADP + UDP (R00158, EC 2.7.4.22). Catalysed by uridylate kinase: GWR21_19985.
2) UDP <=> UTP. ATP + UDP <=> ADP + UTP (R00156, EC 2.7.4.6). Catalysed by nucleoside-diphosphate kinase: GWR21_07950.
3) UTP <=> CTP. ATP + UTP + Ammonia <=> ADP + Orthophosphate + CTP (R00571, EC 6.3.4.2). Catalysed by CTP synthase: GWR21_12535. Alternatively: ATP + UTP + L-Glutamine + H2O <=> ADP + Orthophosphate + CTP + L-Glutamate (R00573, EC 6.3.4.2). Catalysed by CTP synthase: GWR21_12535.
4) CTP <=> CDP. ATP + CDP <=> ADP + CTP (R00570, EC 2.7.4.6). Catalysed by nucleoside-diphosphate kinase: GWR21_07950.

## NAD biosynthesis, aspartate => quinolinate => NAD (module M00115, complete in this genome)
1) L-Aspartate <=> Iminoaspartate. L-Aspartate + Oxygen <=> Iminoaspartate + Hydrogen peroxide (R00481, EC 1.4.3.16). Catalysed by L-aspartate oxidase: nadB (GWR21_20315).
2) Iminoaspartate <=> Quinolinate. Quinolinate + 2 H2O + Orthophosphate <=> Iminoaspartate + Glycerone phosphate (R04292, EC 2.5.1.72). Catalysed by quinolinate synthase: nadA (GWR21_19335).
3) Quinolinate <=> Nicotinate D-ribonucleotide. Nicotinate D-ribonucleotide + Diphosphate + CO2 <=> Quinolinate + 5-Phospho-alpha-D-ribose 1-diphosphate (R03348, EC 2.4.2.19). Catalysed by nicotinate-nucleotide pyrophosphorylase (carboxylating): nadC (GWR21_18005).
4) Nicotinate D-ribonucleotide <=> Deamino-NAD+. ATP + Nicotinate D-ribonucleotide <=> Diphosphate + Deamino-NAD+ (R03005, EC 2.7.7.1, 2.7.7.18). Catalysed by nicotinate-nucleotide adenylyltransferase: GWR21_19530; HTH-type transcriptional regulator, transcriptional repressor of NAD biosynthesis genes: GWR21_09040; bifunctional NMN adenylyltransferase/nudix hydrolase: GWR21_18665.
5) Deamino-NAD+ <=> NAD+. ATP + Deamino-NAD+ + L-Glutamine + H2O <=> AMP + Diphosphate + NAD+ + L-Glutamate (R00257, EC 6.3.5.1). Catalysed by NAD+ synthase (glutamine-hydrolysing): GWR21_16870.

## Coenzyme A biosynthesis, pantothenate => CoA (module M00120, complete in this genome)
1) Pantothenate <=> D-4'-Phosphopantothenate. ATP + Pantothenate <=> ADP + D-4'-Phosphopantothenate (R03018, EC 2.7.1.33). Catalysed by type I pantothenate kinase: GWR21_26845.
2) D-4'-Phosphopantothenate <=> (R)-4'-Phosphopantothenoyl-L-cysteine. CTP + D-4'-Phosphopantothenate + L-Cysteine <=> CMP + Diphosphate + (R)-4'-Phosphopantothenoyl-L-cysteine (R04231, EC 6.3.2.5). Catalysed by phosphopantothenoylcysteine decarboxylase / phosphopantothenate---cysteine ligase: coaBC (GWR21_14155).
3) (R)-4'-Phosphopantothenoyl-L-cysteine <=> Pantetheine 4'-phosphate. (R)-4'-Phosphopantothenoyl-L-cysteine <=> Pantetheine 4'-phosphate + CO2 (R03269, EC 4.1.1.36). Catalysed by phosphopantothenoylcysteine decarboxylase / phosphopantothenate---cysteine ligase: coaBC.
4) Pantetheine 4'-phosphate <=> Dephospho-CoA. ATP + Pantetheine 4'-phosphate <=> Diphosphate + Dephospho-CoA (R03035, EC 2.7.7.3). Catalysed by pantetheine-phosphate adenylyltransferase: coaD (GWR21_10895).
5) Dephospho-CoA <=> CoA. ATP + Dephospho-CoA <=> ADP + CoA (R00130, EC 2.7.1.24). Catalysed by dephospho-CoA kinase: GWR21_10995.

## Biotin biosynthesis, pimeloyl-ACP/CoA => biotin (module M00123, complete in this genome)
1) Pimeloyl-[acyl-carrier protein] <=> 8-Amino-7-oxononanoate. Pimeloyl-[acyl-carrier protein] + L-Alanine <=> 8-Amino-7-oxononanoate + Acyl-carrier protein + CO2 (R10124, EC 2.3.1.47). Catalysed by 8-amino-7-oxononanoate synthase: GWR21_09850, GWR21_27340, GWR21_29580.
2) New starting compound: Pimeloyl-CoA <=> 8-Amino-7-oxononanoate. Pimeloyl-CoA + L-Alanine <=> 8-Amino-7-oxononanoate + CoA + CO2 (R03210, EC 2.3.1.47). Catalysed by 8-amino-7-oxononanoate synthase: GWR21_09850, GWR21_27340, GWR21_29580.
3) 8-Amino-7-oxononanoate <=> 7,8-Diaminononanoate. S-Adenosyl-L-methionine + 8-Amino-7-oxononanoate <=> S-Adenosyl-4-methylthio-2-oxobutanoate + 7,8-Diaminononanoate (R03231, EC 2.6.1.62). Catalysed by adenosylmethionine---8-amino-7-oxononanoate aminotransferase: bioA (GWR21_27425).
4) 7,8-Diaminononanoate <=> Dethiobiotin. ATP + 7,8-Diaminononanoate + CO2 <=> ADP + Orthophosphate + Dethiobiotin (R03182, EC 6.3.3.3). Catalysed by dethiobiotin synthetase: bioD (GWR21_05115).
5) Dethiobiotin <=> Biotin. Dethiobiotin + Sulfur donor + 2 S-Adenosyl-L-methionine + 2 e- + 2 H+ <=> Biotin + 2 L-Methionine + 2 5'-Deoxyadenosine (R01078, EC 2.8.1.6). Catalysed by biotin synthase: bioB (GWR21_01985).

## Galacturonate degradation, bacteria, galacturonate => pyruvate + glyceraldehyde-3P (module M00631, complete in this genome)
1) D-Galacturonate <=> D-Tagaturonate (R01983, EC 5.3.1.12). Catalysed by glucuronate isomerase: uxaC (GWR21_08105), uxaC (GWR21_13515).
2) D-Tagaturonate <=> D-Altronate. D-Altronate + NAD+ <=> D-Tagaturonate + NADH + H+ (R02555, EC 1.1.1.58). Catalysed by tagaturonate reductase: GWR21_08115, GWR21_13520.
3) D-Altronate <=> 2-Dehydro-3-deoxy-D-gluconate. D-Altronate <=> 2-Dehydro-3-deoxy-D-gluconate + H2O (R01540, EC 4.2.1.7). Catalysed by altronate hydrolase: GWR21_08110, GWR21_13495.
